iRHx_sap_KO_ppc.smbl (St659/SodalisFBAEvolution): Oxidative Phosphorylation
Organism: an organism or community that the file does not name
28 reactions.
The model file names no subsystems; reactions are grouped by the subsystem or pathway that their identifiers have in BiGG, VMH, KEGG or MetaCyc, so a group may be only a fragment of its pathway.

reaction | equation | compartment | EC | gene rule | PMID
ATPS4r: ATP synthase (four protons for one ATP) | ADP C10H12N5O10P2 [cytosol] + 4 H+ [extracellular space] + Phosphate [cytosol] <-> ATP C10H12N5O13P3 [cytosol] + H2O [cytosol] + 3 H+ [cytosol] | several | 3.6.3.14 | - | -
CRNCDH: Carnityl-CoA dehydratse | L-Carnitinyl-CoA <-> Crotonobetainyl-CoA + H2O | cytosol | 4.2.1.149 | - | -
CYTBD: Cytochrome oxidase bd (ubiquinol-8: 2 protons) | 2 H+ [cytosol] + 0.5 O2 [cytosol] + Ubiquinol-8 [cytosol] -> H2O [cytosol] + 2 H+ [extracellular space] + Ubiquinone-8 [cytosol] | several | - | - | -
CYTBDpp: Cytochrome oxidase bd (ubiquinol-8: 2 protons) (periplasm) | 2 H+ [cytosol] + 0.5 O2 [cytosol] + Ubiquinol-8 [cytosol] -> H2O [cytosol] + 2 H+ [periplasm] + Ubiquinone-8 [cytosol] | several | - | - | -
CYTBO3: Cytochrome oxidase bo3 (ubiquinol-8: 2.5 protons) | 2.5 H+ [cytosol] + 0.5 O2 [cytosol] + Ubiquinol-8 [cytosol] -> H2O [cytosol] + 2.5 H+ [extracellular space] + Ubiquinone-8 [cytosol] | several | - | - | -
G3PD5: Glycerol-3-phosphate dehydrogenase (ubiquinone-8) | Glycerol 3-phosphate + Ubiquinone-8 -> Dihydroxyacetone phosphate + Ubiquinol-8 | cytosol | - | - | -
GLCDe: Glucose dehydrogenase (ubiquinone-8 as acceptor) | D-Glucose [extracellular space] + H2O [extracellular space] + Ubiquinone-8 [cytosol] -> D-Gluconate [extracellular space] + H+ [extracellular space] + Ubiquinol-8 [cytosol] | several | - | - | -
GLCDpp: Glucose dehydrogenase (ubiquinone-8 as acceptor) (periplasm) | D-Glucose [periplasm] + H2O [periplasm] + Ubiquinone-8 [cytosol] -> D-Gluconate [periplasm] + H+ [periplasm] + Ubiquinol-8 [cytosol] | several | - | - | -
L_LACD2: L-Lactate dehydrogenase (ubiquinone) | L-Lactate + Ubiquinone-8 -> Pyruvate + Ubiquinol-8 | cytosol | 1.1.2.3 | - | -
POX: Pyruvate oxidase | H2O + Pyruvate + Ubiquinone-8 -> Acetate + CO2 + Ubiquinol-8 | cytosol | - | - | -
LDH_D2: D-lactate dehydrogenase | D-Lactate + Ubiquinone-8 -> Pyruvate + Ubiquinol-8 | cytosol | - | - | -
NADH5: NADH dehydrogenase (ubiquinone-8 ) | H+ + Nicotinamide adenine dinucleotide - reduced + Ubiquinone-8 -> Nicotinamide adenine dinucleotide + Ubiquinol-8 | cytosol | - | - | -
NADTRHD: NAD transhydrogenase | Nicotinamide adenine dinucleotide + Nicotinamide adenine dinucleotide phosphate - reduced -> Nicotinamide adenine dinucleotide - reduced + Nicotinamide adenine dinucleotide phosphate | cytosol | 1.6.1.1, 1.6.1.2, 1.6.1.3 | - | -
NO3R1: Nitrate reductase (Ubiquinol-8) | 2 H+ [cytosol] + Nitrate [cytosol] + Ubiquinol-8 [cytosol] -> H2O [cytosol] + 2 H+ [extracellular space] + Nitrite [cytosol] + Ubiquinone-8 [cytosol] | several | - | - | -
SUCD4: Succinate dehyrdogenase | Flavin adenine dinucleotide reduced + Ubiquinone-8 <-> Flavin adenine dinucleotide oxidized + Ubiquinol-8 | cytosol | - | - | -
THD2: NAD(P) transhydrogenase | 2 H+ [extracellular space] + Nicotinamide adenine dinucleotide - reduced [cytosol] + Nicotinamide adenine dinucleotide phosphate [cytosol] -> 2 H+ [cytosol] + Nicotinamide adenine dinucleotide [cytosol] + Nicotinamide adenine dinucleotide phosphate - reduced [cytosol] | several | 1.6.1.1 | - | -
TRDR: Thioredoxin reductase (NADPH) | H+ + Nicotinamide adenine dinucleotide phosphate - reduced + Oxidized thioredoxin -> Nicotinamide adenine dinucleotide phosphate + Reduced thioredoxin | cytosol | 1.6.4.5, 1.8.1.9 | - | -
DMSOR1: Dimethyl sulfoxide reductase (Menaquinol 8) | Dimethyl sulfoxide + Menaquinol 8 -> Dimethyl sulfide + H2O + Menaquinone 8 | cytosol | - | - | -
L_LACD3: L-Lactate dehydrogenase (menaquinone) | L-Lactate + Menaquinone 8 -> Menaquinol 8 + Pyruvate | cytosol | 1.1.2.3 | - | -
NO3R2: Nitrate reductase (Menaquinol-8) | 2 H+ [cytosol] + Menaquinol 8 [cytosol] + Nitrate [cytosol] -> H2O [cytosol] + 2 H+ [extracellular space] + Menaquinone 8 [cytosol] + Nitrite [cytosol] | several | - | - | -
NADH10: NADH dehydrogenase (menaquinone-8 & 0 protons) | H+ + Menaquinone 8 + Nicotinamide adenine dinucleotide - reduced -> Menaquinol 8 + Nicotinamide adenine dinucleotide | cytosol | - | - | -
QMO3: Quinol monooxygenase (menaquinol 8) | Menaquinol 8 + 2 O2 -> 2 H+ + Menaquinone 8 + 2 Superoxide anion | cytosol | - | - | -
NADH7: NADH dehydrogenase (menaquinone-8 & 2 protons) | 3 H+ [cytosol] + Menaquinone 8 [cytosol] + Nicotinamide adenine dinucleotide - reduced [cytosol] -> 2 H+ [extracellular space] + Menaquinol 8 [cytosol] + Nicotinamide adenine dinucleotide [cytosol] | several | 1.6.5.3 | - | -
TMAOR1: Trimethylamine N-oxide reductase (menaquinol 8) | H+ + Menaquinol 8 + Trimethylamine N-oxide -> H2O + Menaquinone 8 + Trimethylamine | cytosol | - | - | -
DMSOR2: Dimethyl sulfoxide reductase (Demethylmenaquinol 8) | 2-Demethylmenaquinol 8 + Dimethyl sulfoxide -> 2-Demethylmenaquinone 8 + Dimethyl sulfide + H2O | cytosol | - | - | -
NADH8: NADH dehydrogenase (demethylmenaquinone-8 & 2.8 protons) | 2-Demethylmenaquinone 8 [cytosol] + 3.8 H+ [cytosol] + Nicotinamide adenine dinucleotide - reduced [cytosol] -> 2-Demethylmenaquinol 8 [cytosol] + 2.8 H+ [extracellular space] + Nicotinamide adenine dinucleotide [cytosol] | several | 1.6.5.3 | - | -
TMAOR2: Trimethylamine N-oxide reductase (demethylmenaquinol 8) | 2-Demethylmenaquinol 8 + H+ + Trimethylamine N-oxide -> 2-Demethylmenaquinone 8 + H2O + Trimethylamine | cytosol | - | - | -
NADH9: NADH dehydrogenase (demethylmenaquinone-8 & 0 protons) | 2-Demethylmenaquinone 8 + H+ + Nicotinamide adenine dinucleotide - reduced -> 2-Demethylmenaquinol 8 + Nicotinamide adenine dinucleotide | cytosol | - | - | -